One subsystem of EMBL GEMs Paracoccus yeei FDAARGOS 252, a genome-scale metabolic model of Paracoccus yeei FDAARGOS 252: 3 reactions and 2 genes.
The model file names no subsystems; reactions are grouped by the subsystem or pathway that their identifiers have in BiGG, VMH, KEGG or MetaCyc, so a group may be only a fragment of its pathway.

- H2O + NAD+ + 2-Hydroxy-5-carboxymethylmuconate-Semialdehyde → 2 H+ + NADH + 5-Carboxymethyl-2-hydroxymuconate in the cytosol. 4 carboxy 2 hydroxymuconate 6 semialdehyde dehydrogenase (EC 1.2.1.60), no gene assigned.
- 2-Hydroxyhepta-2-4-dienedioate ⇌ 2-Oxohept-3-ene-1,7-dioate in the cytosol. 2-hydroxyhepta-2,4-diene-1,7-dioate isomerase, encoded by WP_080621127.1 or WP_080621339.1.
- H2O + 2-Oxohept-3-ene-1,7-dioate → 2,4-Dihydroxyhept-2-enedioate in the cytosol. 2-oxo-hept-3-ene-1,7-dioate hydratase (EC 4.2.1.-), no gene assigned.

Subsystem: Tyrosine metabolism